One subsystem of AGORA2 Escherichia coli 2731150, a genome-scale metabolic model of Escherichia coli 2731150, version 2.01: 22 reactions and 37 genes.

1. O3-acetyl-L-serine:pyrazole 1-(2-amino-2-carboxyethyl)transferase
   O-Acetyl-L-serine + Pyrazole <=> Acetate + beta-Pyrazol-1-ylalanine + H+  (cytosol)
   Genes: WP_001390145.1

2. aspartate kinase, irreversible
   L-aspartate + ATP => 4-Phospho-L-aspartate + ADP  (cytosol)
   Genes: 1116007.3.374.peg or 1116007.3.4869.peg or 1116007.3.4942.peg

3. aspartate-semialdehyde dehydrogenase, EC 1.2.1.11
   L-Aspartate 4-semialdehyde + NADP+ + phosphate <=> 4-Phospho-L-aspartate + H+ + NADPH  (cytosol)
   Genes: 1116007.3.4275_2.peg
   MetaNetX MNXR832

4. choline dehydrogenase, EC 1.1.1.-, 1.1.1.1
   Choline + NAD+ => betaine aldehyde + H+ + NADH  (cytosol)
   Genes: EC2731150_RS03320 or (WP_000741518.1 or EC2731150_RS29440 or EC2731150_RS03730 or EC2731150_RS22360 or EC2731150_RS25970 or EC2731150_RS10260 or EC2731150_RS09035 or WP_001301151.1)
   Rhea 33054; KEGG R08557; MetaNetX MNXR96697

5. betaine-aldehyde dehydrogenase, EC 1.2.1.8
   betaine aldehyde + H2O + NAD+ => glycine betaine + 2 H+ + NADH  (cytosol)
   Genes: EC2731150_RS03325
   Rhea 15308; KEGG R02565; MetaNetX MNXR96237

6. betaine-aldehyde dehydrogenase, EC 1.2.1.8
   betaine aldehyde + H2O + NADP+ => glycine betaine + 2 H+ + NADPH  (cytosol)
   Genes: EC2731150_RS03325
   Rhea 30070; KEGG R02566; MetaNetX MNXR96238

7. homoserine dehydrogenase (NADH), EC 1.1.1.3
   L-homoserine + NAD+ <=> L-Aspartate 4-semialdehyde + H+ + NADH  (cytosol)
   Genes: 1116007.3.374_1.peg or 1116007.3.4869_1.peg
   MetaNetX MNXR3044

8. homoserine dehydrogenase (NADPH), EC 1.1.1.3
   L-homoserine + NADP+ <=> L-Aspartate 4-semialdehyde + H+ + NADPH  (cytosol)
   Genes: 1116007.3.374.peg or 1116007.3.4869.peg
   MetaNetX MNXR3045

9. homoserine kinase, EC 2.7.1.39
   ATP + L-homoserine => ADP + H+ + O-phosphonato-L-homoserine(2-)  (cytosol)
   Genes: 1116007.3.375_6.peg
   Rhea 13988; KEGG R01771; MetaNetX MNXR100737

10. Threonine Synthase, EC 4.2.3.1
   H2O + O-phosphonato-L-homoserine(2-) => phosphate + L-threonine  (cytosol)
   Genes: 1116007.3.376.peg
   KEGG R01466; MetaNetX MNXR104846

11. Threonine aldolase
   L-threonine => Acetaldehyde + Glycine  (cytosol)
   Genes: 1116007.3.1376.peg

12. glycine-cleavage complex, EC 1.4.4.2
   Glycine + H+ + Lipoylprotein => S-Aminomethyldihydrolipoylprotein + CO2  (cytosol)
   Genes: EC2731150_RS18160
   MetaNetX MNXR55549

13. glycine cleavage complex, EC 2.1.2.10
   S-Aminomethyldihydrolipoylprotein + 5,6,7,8-Tetrahydrofolate => Dihydrolipolprotein + 5,10-Methylenetetrahydrofolate + Ammonium  (cytosol)
   Genes: (EC2731150_RS18170 and EC2731150_RS18165) or (EC2731150_RS16225 or WP_001735569.1)
   MetaNetX MNXR82977

14. glycine-cleavage complex, EC 1.8.1.4
   Dihydrolipolprotein + NAD+ => H+ + Lipoylprotein + NADH  (cytosol)
   Genes: EC2731150_RS02485 or (EC2731150_RS18165 and EC2731150_RS18160) or (unknown gene and EC2731150_RS18165 and unknown gene)
   MetaNetX MNXR2572

15. Glycine Hydroxymethyltransferase, Reversible, EC 2.1.2.1
   L-serine + 5,6,7,8-Tetrahydrofolate <=> Glycine + H2O + 5,10-Methylenetetrahydrofolate  (cytosol)
   Genes: 1116007.3.3283.peg
   Rhea 15484; KEGG R00945; MetaNetX MNXR100142

16. glycine C-acetyltransferase, EC 2.3.1.29
   Acetyl-CoA + Glycine <=> L-2-amino-3-oxobutanoic acid + CoA  (cytosol)
   Genes: 1116007.3.3812_5.peg or 1116007.3.4507_4.peg
   MetaNetX MNXR69171

17. L-threonine dehydrogenase, EC 1.1.1.103
   NAD+ + L-threonine => L-2-amino-3-oxobutanoic acid + H+ + NADH  (cytosol)
   Genes: 1116007.3.4506.peg
   MetaNetX MNXR69968

18. L-Threonine Deaminase, EC 4.3.1.19
   L-threonine => 2-Oxobutanoate + Ammonium  (cytosol)
   Genes: 1116007.3.3954_2.peg or 1116007.3.4693_3.peg
   KEGG R00996; MetaNetX MNXR104714

19. 3-Phospho-D-glycerateNAD+ 2-oxidoreductase, EC 1.1.1.95
   3-Phospho-D-glycerate + NAD+ <=> 3-phosphonatooxypyruvate(3-) + H+ + NADH  (cytosol)
   Genes: 1116007.3.3624.peg
   MetaNetX MNXR4184

20. Phosphoserine Transaminase, EC 2.6.1.52
   3-phosphonatooxypyruvate(3-) + L-glutamate => 2-Oxoglutarate + O-Phospho-L-serine  (cytosol)
   Genes: 1116007.3.1415_2.peg
   Rhea 14332; KEGG R04173; MetaNetX MNXR103225

21. Phosphoserine Phosphatase (L-Serine), EC 3.1.3.3
   H2O + O-Phospho-L-serine => phosphate + L-serine  (cytosol)
   Genes: 1116007.3.5359_4.peg
   Rhea 21211; KEGG R00582; MetaNetX MNXR103260

22. d_Serine deaminase, EC 4.3.1.18
   D-serine => Ammonium + Pyruvate  (cytosol)
   Genes: EC2731150_RS15495 or WP_000426426.1
   MetaNetX MNXR84189

Subsystem: Glycine, serine, alanine, and threonine metabolism